Oxidative Phosphorylation in Escherichia coli str. K-12 substr. MG1655
Subsystem of model (coltonlloyd/OptAux), a genome-scale metabolic model of Escherichia coli str. K-12 substr. MG1655. It holds 52 reactions and 99 genes.

1. ATP synthase (four protons for one ATP) (periplasm), EC 3.6.3.14
   4 H+ [periplasm] + ADP [cytosol] + Phosphate [cytosol] <-> H2O [cytosol] + ATP [cytosol] + 3 H+ [cytosol]
   Genes: ((atpF [b3736] and atpE [b3737] and atpB [b3738]) and (atpC [b3731] and atpD [b3732] and atpG [b3733] and atpA [b3734] and atpH [b3735]) and atpI [b3739]) or ((atpF [b3736] and atpE [b3737] and atpB [b3738]) and (atpC [b3731] and atpD [b3732] and atpG [b3733] and atpA [b3734] and atpH [b3735]))

2. Gamma-butyrobetainyl-CoA: carnitine CoA transferase, EC 2.8.3.21
   L-Carnitine + Gamma-butyrobetainyl-CoA <-> L-Carnitinyl-CoA + Gamma-butyrobetaine  (cytosol)
   Genes: caiB [b0038]

3. Carnitine-CoA racemase, EC 5.1.1
   L-Carnitinyl-CoA <-> D-carnitinyl-CoA  (cytosol)
   Genes: caiD [b0036]

4. Crotonobetainyl-CoA: carnitine CoA transferase, EC 2.8.3.21
   L-Carnitine + Crotonobetainyl-CoA <-> L-Carnitinyl-CoA + Crotonobetaine  (cytosol)
   Genes: caiB [b0038]

5. Carnityl-CoA dehydratse, EC 4.2.1.149
   L-Carnitinyl-CoA <-> Crotonobetainyl-CoA + H2O  (cytosol)
   Genes: caiD [b0036]

6. Crotonobetaine-CoA Ligase
   ATP + Coenzyme A + Crotonobetaine -> ADP + Crotonobetainyl-CoA + Phosphate  (cytosol)
   Genes: caiC [b0037]

7. Carnitine-CoA Ligase
   L-Carnitine + ATP + Coenzyme A -> L-Carnitinyl-CoA + ADP + Phosphate  (cytosol)
   Genes: caiC [b0037]

8. D-Carnitine-CoA Ligase
   ATP + Coenzyme A + D-Carnitine -> D-carnitinyl-CoA + ADP + Phosphate  (cytosol)
   Genes: caiC [b0037]

9. Cytochrome oxidase bd (ubiquinol-8: 2 protons) (periplasm)
   0.5 O2 [cytosol] + Ubiquinol-8 [cytosol] + 2 H+ [cytosol] -> H2O [cytosol] + 2 H+ [periplasm] + Ubiquinone-8 [cytosol]
   Genes: (appC [b0978] and appB [b0979]) or (cydA [b0733] and cydB [b0734])

10. Cytochrome oxidase bo3 (ubiquinol-8: 4 protons) (periplasm)
   0.5 O2 [cytosol] + Ubiquinol-8 [cytosol] + 4 H+ [cytosol] -> H2O [cytosol] + 4 H+ [periplasm] + Ubiquinone-8 [cytosol]
   Genes: cyoD [b0429] and cyoC [b0430] and cyoB [b0431] and cyoA [b0432]

11. Formate dehydrogenase (quinone-8) (periplasm)
   Formate [periplasm] + 2 H+ [cytosol] + Ubiquinone-8 [cytosol] -> H+ [periplasm] + CO2 [periplasm] + Ubiquinol-8 [cytosol]
   Genes: (fdoI [b3892] and fdoH [b3893] and fdoG [b3894]) or (fdnG [b1474] and fdnH [b1475] and fdnI [b1476])

12. Glycerol-3-phosphate dehydrogenase (ubiquinone-8)
   Glycerol 3-phosphate + Ubiquinone-8 -> Ubiquinol-8 + Dihydroxyacetone phosphate  (cytosol)
   Genes: (glpA [b2241] and glpB [b2242] and glpC [b2243]) or glpD [b3426]

13. Glucose dehydrogenase (ubiquinone-8 as acceptor) (periplasm)
   D-Glucose [periplasm] + H2O [periplasm] + Ubiquinone-8 [cytosol] -> D-Gluconate [periplasm] + H+ [periplasm] + Ubiquinol-8 [cytosol]
   Genes: gcd [b0124] or yliI [b0837]

14. Hydrogenase (ubiquinone-8: 2 protons) (periplasm)
   H2 [cytosol] + 2 H+ [cytosol] + Ubiquinone-8 [cytosol] -> Ubiquinol-8 [cytosol] + 2 H+ [periplasm]
   Genes: (hyaA [b0972] and hyaB [b0973] and hyaC [b0974]) or (hybC [b2994] and hybB [b2995] and hybA [b2996] and hybO [b2997]) or (hycG [b2719] and hycF [b2720] and hycE [b2721] and hycD [b2722] and hycC [b2723] and hycB [b2724])

15. L-Lactate dehydrogenase (ubiquinone), EC 1.1.2.3
   L-Lactate + Ubiquinone-8 -> Ubiquinol-8 + Pyruvate  (cytosol)
   Genes: lldD [b3605] or (ykgE [b0306] and ykgF [b0307] and ykgG [b0308])

16. Pyruvate oxidase
   H2O + Pyruvate + Ubiquinone-8 -> Ubiquinol-8 + Acetate + CO2  (cytosol)
   Genes: poxB [b0871]

17. D-lactate dehydrogenase
   D-Lactate + Ubiquinone-8 -> Ubiquinol-8 + Pyruvate  (cytosol)
   Genes: dld [b2133]

18. NADH dehydrogenase (ubiquinone-8 & 3 protons) (periplasm), EC 1.6.5.3
   4 H+ [cytosol] + Nicotinamide adenine dinucleotide - reduced [cytosol] + Ubiquinone-8 [cytosol] -> 3 H+ [periplasm] + Ubiquinol-8 [cytosol] + Nicotinamide adenine dinucleotide [cytosol]
   Genes: nuoN [b2276] and nuoM [b2277] and nuoL [b2278] and nuoK [b2279] and nuoJ [b2280] and nuoI [b2281] and nuoH [b2282] and nuoG [b2283] and nuoF [b2284] and nuoE [b2285] and nuoC [b2286] and nuoB [b2287] and nuoA [b2288]

19. NADH dehydrogenase (ubiquinone-8 )
   Nicotinamide adenine dinucleotide - reduced + H+ + Ubiquinone-8 -> Ubiquinol-8 + Nicotinamide adenine dinucleotide  (cytosol)
   Genes: ndh [b1109]

20. NADPH Quinone Reductase (Ubiquinone-8)
   Nicotinamide adenine dinucleotide phosphate - reduced + H+ + Ubiquinone-8 -> Ubiquinol-8 + Nicotinamide adenine dinucleotide phosphate  (cytosol)
   Genes: mdaB [b3028]

21. NAD transhydrogenase, EC 1.6.1.1, 1.6.1.2, 1.6.1.3
   Nicotinamide adenine dinucleotide phosphate - reduced + Nicotinamide adenine dinucleotide -> Nicotinamide adenine dinucleotide - reduced + Nicotinamide adenine dinucleotide phosphate  (cytosol)
   Genes: sthA [b3962] or (pntB [b1602] and pntA [b1603])

22. Nitrate reductase (Ubiquinol-8) (periplasm)
   Nitrate [cytosol] + Ubiquinol-8 [cytosol] + 2 H+ [cytosol] -> H2O [cytosol] + 2 H+ [periplasm] + Ubiquinone-8 [cytosol] + Nitrite [cytosol]
   Genes: (narV [b1465] and narW [b1466] and narY [b1467] and narZ [b1468]) or (narG [b1224] and narH [b1225] and narJ [b1226] and narI [b1227])

23. Nitrite Reductase (NADH), EC 1.7.1.15, 1.7.1.4
   5 H+ + 3 Nicotinamide adenine dinucleotide - reduced + Nitrite -> 2 H2O + 3 Nicotinamide adenine dinucleotide + Ammonium  (cytosol)
   Genes: nirB [b3365] and nirD [b3366]

24. Polyphosphate kinase
   Diphosphate + ATP <-> Inorganic triphosphate + ADP  (cytosol)
   Genes: ppk [b2501]

25. Polyphosphate kinase
   Phosphate + ATP <-> Diphosphate + ADP  (cytosol)
   Genes: ppk [b2501]

26. Quinol monooxygenase (Ubiquinol-8)
   2 O2 + Ubiquinol-8 -> 2 Superoxide anion + 2 H+ + Ubiquinone-8  (cytosol)
   Genes: ygiN [b3029]

27. Succinate dehydrogenase (irreversible)
   Succinate + Ubiquinone-8 -> Ubiquinol-8 + Fumarate  (cytosol)
   Genes: sdhC [b0721] and sdhD [b0722] and sdhA [b0723] and sdhB [b0724]

28. NAD(P) transhydrogenase (periplasm), EC 1.6.1.1
   Nicotinamide adenine dinucleotide phosphate [cytosol] + 2 H+ [periplasm] + Nicotinamide adenine dinucleotide - reduced [cytosol] -> Nicotinamide adenine dinucleotide phosphate - reduced [cytosol] + 2 H+ [cytosol] + Nicotinamide adenine dinucleotide [cytosol]
   Genes: pntB [b1602] and pntA [b1603]

29. Thioredoxin reductase (NADPH), EC 1.6.4.5, 1.8.1.9
   Oxidized thioredoxin + Nicotinamide adenine dinucleotide phosphate - reduced + H+ -> Nicotinamide adenine dinucleotide phosphate + Reduced thioredoxin  (cytosol)
   Genes: (trxA [b3781] and trxB [b0888]) or (trxB [b0888] and trxC [b2582])

30. Cytochrome oxidase bd (menaquinol-8: 2 protons) (periplasm)
   0.5 O2 [cytosol] + 2 H+ [cytosol] + Menaquinol 8 [cytosol] -> H2O [cytosol] + Menaquinone 8 [cytosol] + 2 H+ [periplasm]
   Genes: appC [b0978] and appB [b0979]

31. Formate Dehydrogenase (menaquinone-8) (periplasm)
   Menaquinone 8 [cytosol] + Formate [periplasm] + 2 H+ [cytosol] -> H+ [periplasm] + CO2 [periplasm] + Menaquinol 8 [cytosol]
   Genes: (fdnG [b1474] and fdnH [b1475] and fdnI [b1476]) or (fdoI [b3892] and fdoH [b3893] and fdoG [b3894])

32. Dimethyl sulfoxide reductase (Menaquinol 8)
   Dimethyl sulfoxide + Menaquinol 8 -> H2O + Dimethyl sulfide + Menaquinone 8  (cytosol)
   Genes: (ynfE [b1587] and ynfF [b1588] and ynfG [b1589] and ynfH [b1590]) or (dmsA [b0894] and dmsB [b0895] and dmsC [b0896])

33. Glycerol-3-phosphate dehydrogenase (menaquinone-8)
   Glycerol 3-phosphate + Menaquinone 8 -> Dihydroxyacetone phosphate + Menaquinol 8  (cytosol)
   Genes: glpA [b2241] and glpB [b2242] and glpC [b2243]

34. Dimethyl sulfoxide reductase (Menaquinol 8) (periplasm)
   Dimethyl sulfoxide [periplasm] + Menaquinol 8 [cytosol] -> Dimethyl sulfide [periplasm] + Menaquinone 8 [cytosol] + H2O [periplasm]
   Genes: torZ [b1872] and torY [b1873]

35. Hydrogenase (menaquinone8: 2 protons) (periplasm)
   H2 [cytosol] + Menaquinone 8 [cytosol] + 2 H+ [cytosol] -> 2 H+ [periplasm] + Menaquinol 8 [cytosol]
   Genes: (hyaA [b0972] and hyaB [b0973] and hyaC [b0974]) or (hybC [b2994] and hybB [b2995] and hybA [b2996] and hybO [b2997])

36. Nitrate reductase (Menaquinol-8) (periplasm)
   Nitrate [cytosol] + 2 H+ [cytosol] + Menaquinol 8 [cytosol] -> H2O [cytosol] + Menaquinone 8 [cytosol] + 2 H+ [periplasm] + Nitrite [cytosol]
   Genes: (narV [b1465] and narW [b1466] and narY [b1467] and narZ [b1468]) or (narG [b1224] and narH [b1225] and narJ [b1226] and narI [b1227])

37. L-Lactate dehydrogenase (menaquinone), EC 1.1.2.3
   L-Lactate + Menaquinone 8 -> Pyruvate + Menaquinol 8  (cytosol)
   Genes: lldD [b3605] or (ykgE [b0306] and ykgF [b0307] and ykgG [b0308])

38. Quinol monooxygenase (menaquinol 8)
   Menaquinol 8 + 2 O2 -> 2 Superoxide anion + Menaquinone 8 + 2 H+  (cytosol)
   Genes: ygiN [b3029]

39. NADH dehydrogenase (menaquinone-8 & 0 protons)
   Nicotinamide adenine dinucleotide - reduced + Menaquinone 8 + H+ -> Nicotinamide adenine dinucleotide + Menaquinol 8  (cytosol)
   Genes: ndh [b1109]

40. Trimethylamine N-oxide reductase (menaquinol 8)
   H+ + Trimethylamine N-oxide + Menaquinol 8 -> H2O + Menaquinone 8 + Trimethylamine  (cytosol)
   Genes: (dmsA [b0894] and dmsB [b0895] and dmsC [b0896]) or (ynfE [b1587] and ynfF [b1588] and ynfG [b1589] and ynfH [b1590])

41. NADH dehydrogenase (menaquinone-8 & 3 protons) (periplasm), EC 1.6.5.3
   Menaquinone 8 [cytosol] + 4 H+ [cytosol] + Nicotinamide adenine dinucleotide - reduced [cytosol] -> 3 H+ [periplasm] + Nicotinamide adenine dinucleotide [cytosol] + Menaquinol 8 [cytosol]
   Genes: nuoN [b2276] and nuoM [b2277] and nuoL [b2278] and nuoK [b2279] and nuoJ [b2280] and nuoI [b2281] and nuoH [b2282] and nuoG [b2283] and nuoF [b2284] and nuoE [b2285] and nuoC [b2286] and nuoB [b2287] and nuoA [b2288]

42. Trimethylamine N-oxide reductase (menaquinol 8) (periplasm)
   H+ [periplasm] + Trimethylamine N-oxide [periplasm] + Menaquinol 8 [cytosol] -> Menaquinone 8 [cytosol] + Trimethylamine [periplasm] + H2O [periplasm]
   Genes: (torC [b0996] and torA [b0997]) or (torZ [b1872] and torY [b1873])

43. NADPH Quinone Reductase (Menaquinone-8)
   Menaquinone 8 + Nicotinamide adenine dinucleotide phosphate - reduced + H+ -> Nicotinamide adenine dinucleotide phosphate + Menaquinol 8  (cytosol)
   Genes: mdaB [b3028]

44. Dimethyl sulfoxide reductase (Demethylmenaquinol 8)
   Dimethyl sulfoxide + 2-Demethylmenaquinol 8 -> H2O + Dimethyl sulfide + 2-Demethylmenaquinone 8  (cytosol)
   Genes: dmsA [b0894] and dmsB [b0895] and dmsC [b0896]

45. Glycerol-3-phosphate dehydrogenase (demethylmenaquinone-8), EC 1.1.99.5
   Glycerol 3-phosphate + 2-Demethylmenaquinone 8 -> Dihydroxyacetone phosphate + 2-Demethylmenaquinol 8  (cytosol)
   Genes: glpA [b2241] and glpB [b2242] and glpC [b2243]

46. Dimethyl sulfoxide reductase (Demethylmenaquinol 8) (periplasm)
   Dimethyl sulfoxide [periplasm] + 2-Demethylmenaquinol 8 [cytosol] -> Dimethyl sulfide [periplasm] + H2O [periplasm] + 2-Demethylmenaquinone 8 [cytosol]
   Genes: torZ [b1872] and torY [b1873]

47. Hydrogenase (Demethylmenaquinone-8: 2 protons) (periplasm), EC 1.18.99.1
   H2 [cytosol] + 2-Demethylmenaquinone 8 [cytosol] + 2 H+ [cytosol] -> 2 H+ [periplasm] + 2-Demethylmenaquinol 8 [cytosol]
   Genes: (hyaA [b0972] and hyaB [b0973] and hyaC [b0974]) or (hybC [b2994] and hybB [b2995] and hybA [b2996] and hybO [b2997])

48. Trimethylamine N-oxide reductase (demethylmenaquinol 8)
   2-Demethylmenaquinol 8 + H+ + Trimethylamine N-oxide -> H2O + 2-Demethylmenaquinone 8 + Trimethylamine  (cytosol)
   Genes: dmsA [b0894] and dmsB [b0895] and dmsC [b0896]

49. NADH dehydrogenase (demethylmenaquinone-8 & 3 protons) (periplasm), EC 1.6.5.3
   2-Demethylmenaquinone 8 [cytosol] + 4 H+ [cytosol] + Nicotinamide adenine dinucleotide - reduced [cytosol] -> 3 H+ [periplasm] + 2-Demethylmenaquinol 8 [cytosol] + Nicotinamide adenine dinucleotide [cytosol]
   Genes: nuoN [b2276] and nuoM [b2277] and nuoL [b2278] and nuoK [b2279] and nuoJ [b2280] and nuoI [b2281] and nuoH [b2282] and nuoG [b2283] and nuoF [b2284] and nuoE [b2285] and nuoC [b2286] and nuoB [b2287] and nuoA [b2288]

50. Trimethylamine N-oxide reductase (demethylmenaquinol 8) (periplasm)
   H+ [periplasm] + Trimethylamine N-oxide [periplasm] + 2-Demethylmenaquinol 8 [cytosol] -> 2-Demethylmenaquinone 8 [cytosol] + Trimethylamine [periplasm] + H2O [periplasm]
   Genes: (torC [b0996] and torA [b0997]) or (torZ [b1872] and torY [b1873])

51. NADH dehydrogenase (demethylmenaquinone-8 & 0 protons)
   Nicotinamide adenine dinucleotide - reduced + 2-Demethylmenaquinone 8 + H+ -> 2-Demethylmenaquinol 8 + Nicotinamide adenine dinucleotide  (cytosol)
   Genes: ndh [b1109]

52. NADPH Quinone Reductase (2-Demethylmenaquinone-8)
   Nicotinamide adenine dinucleotide phosphate - reduced + H+ + 2-Demethylmenaquinone 8 -> Nicotinamide adenine dinucleotide phosphate + 2-Demethylmenaquinol 8  (cytosol)
   Genes: mdaB [b3028]

Genes: atpF, atpE, atpB, atpC, atpD, atpG, atpA, atpH, atpI, caiB, caiC, caiD, appC, appB, cydA, cydB, cyoD, cyoC, cyoB, cyoA, ynfE, ynfF, ynfG, ynfH, dmsA, dmsB, dmsC, torZ, torY, fdoI, fdoH, fdoG, fdnG, fdnH, fdnI, glpA, glpB, glpC, glpD, gcd, yliI, hyaA, hyaB, hyaC, hybC, hybB, hybA, hybO, hycG, hycF, hycE, hycD, hycC, hycB, lldD, ykgE, ykgF, ykgG, dld, ndh, nuoN, nuoM, nuoL, nuoK, nuoJ, nuoI, nuoH, nuoG, nuoF, nuoE, nuoC, nuoB, nuoA, mdaB, sthA, pntB, pntA, narV, narW, narY, narZ, narG, narH, narJ, narI, nirB, nirD, poxB, ppk, ygiN, sdhC, sdhD, sdhA, sdhB, torC, torA, trxA, trxB, trxC